One subsystem of AGORA 1.03 Fusobacterium nucleatum subsp. vincentii 3_1_36A2, a genome-scale metabolic model of Fusobacterium nucleatum subsp. vincentii 3_1_36A2: 22 reactions and 22 genes.

1. Acetyl Coenzyme A Synthetase, EC 6.2.1.1
   acetate + ATP + CoA => Acetyl-CoA + AMP + Diphosphate  (cytosol)
   Genes: 68766.4.peg.905

2. alcohol dehydrogenase (ethanol), EC 1.1.1.1, 1.1.1.71
   ethanol + NAD+ <=> acetaldehyde + H+ + NADH  (cytosol)
   Genes: 68766.4.peg.78

3. Enolase, EC 4.2.1.11
   D-Glycerate 2-phosphate <=> H2O + Phosphoenolpyruvate  (cytosol)
   Genes: 68766.4.peg.140

4. Pyruvate Kinase, EC 2.7.1.40
   ADP + H+ + Phosphoenolpyruvate => ATP + pyruvate  (cytosol)
   Genes: 68766.4.peg.139

5. L-Lactate Dehydrogenase, EC 1.1.1.27
   (S)-lactate + NAD+ <=> H+ + NADH + pyruvate  (cytosol)
   Genes: 68766.4.peg.1260

6. Pyruvate,phosphate dikinase., EC 2.7.9.1
   ATP + phosphate + pyruvate => AMP + H+ + Phosphoenolpyruvate + Diphosphate  (cytosol)
   Genes: 68766.4.peg.916

7. fructose-1-phosphate kinase, EC 2.7.1.56
   ATP + D-Fructose 1-phosphate => ADP + D-Fructose 1,6-bisphosphate + H+  (cytosol)
   Genes: 469604.7.peg.1073

8. Fructose-Bisphosphate Aldolase, EC 4.1.2.13
   D-Fructose 1,6-bisphosphate <=> Dihydroxyacetone phosphate + Glyceraldehyde 3-phosphate  (cytosol)
   Genes: 68766.4.peg.1644

9. Triose-Phosphate Isomerase, EC 5.3.1.1
   Dihydroxyacetone phosphate <=> Glyceraldehyde 3-phosphate  (cytosol)
   Genes: 68766.4.peg.578

10. Glyceraldehyde-3-Phosphate Dehydrogenase, EC 1.2.1.12, 1.2.1.59
   Glyceraldehyde 3-phosphate + NAD+ + phosphate <=> 3-Phospho-D-glyceroyl phosphate + H+ + NADH  (cytosol)
   Genes: 68766.4.peg.1277

11. Phosphoglycerate Kinase, EC 2.7.2.3
   3-Phospho-D-glycerate + ATP <=> 3-Phospho-D-glyceroyl phosphate + ADP  (cytosol)
   Genes: 68766.4.peg.1276

12. Fructose-Bisphosphatase, EC 3.1.3.11
   D-Fructose 1,6-bisphosphate + H2O => D-Fructose 6-phosphate + phosphate  (cytosol)
   Genes: 68766.4.peg.917 or 68766.4.peg.1251

13. beta-D-Glucose 6-phosphate ketol-isomerase, EC 5.3.1.9
   beta-D-glucose 6-phosphate <=> D-Fructose 6-phosphate  (cytosol)
   Genes: 68766.4.peg.2093

14. Phosphofructokinase, EC 2.7.1.11
   ATP + D-Fructose 6-phosphate => ADP + D-Fructose 1,6-bisphosphate + H+  (cytosol)
   Genes: 68766.4.peg.612

15. Glucose-6-Phosphate Isomerase, EC 5.3.1.9
   D-Glucose 6-phosphate <=> D-Fructose 6-phosphate  (cytosol)
   Genes: 68766.4.peg.2093

16. aldose 1-epimerase (glucose), reversible
   beta D-glucose <=> D-glucose  (cytosol)
   Genes: 68766.4.peg.1969

17. glucose-1-phosphate adenylyltransferase, EC 2.7.7.27
   ATP + D-Glucose 1-phosphate + H+ => ADP alpha-D-glucoside(2-) + Diphosphate  (cytosol)
   Genes: 68766.4.peg.970 and 68766.4.peg.969

18. pyruvate dehydrogenase (dihydrolipoamide dehydrogenase)
   dihydrolipoamide + NAD+ => H+ + lipoamide + NADH  (cytosol)
   Genes: 68766.4.peg.937

19. Phosphofructokinase, EC 2.7.1.11, 2.7.1.144, 2.7.1.56
   ATP + D-Tagatose 6-phosphate => ADP + H+ + D-Tagatose 1,6-biphosphate  (cytosol)
   Genes: 68766.4.peg.612 or ((68766.4.peg.1720 or 68766.4.peg.1722))

20. Phosphoglycerate Mutase, EC 5.4.2.1, 5.4.2.11, 5.4.2.12
   D-Glycerate 2-phosphate <=> 3-Phospho-D-glycerate  (cytosol)
   Genes: 68766.4.peg.853

21. Phosphoglucomutase, EC 5.4.2.2, 5.4.2.5, 5.4.2.8
   D-Glucose 1-phosphate <=> D-Glucose 6-phosphate  (cytosol)

22. alpha-D-Glucose 6-phosphate ketol-isomerase, EC 5.1.3.15, 5.3.1.9
   D-Glucose 6-phosphate <=> beta-D-glucose 6-phosphate  (cytosol)
   Genes: 68766.4.peg.2093

Subsystem: Glycolysis/gluconeogenesis